Pyruvate metabolism in Escherichia coli DEC2D
Subsystem of AGORA2 Escherichia coli DEC2D, a genome-scale metabolic model of Escherichia coli DEC2D, version 2.01. It holds 34 reactions and 80 genes.

1. S-(2-Hydroxyacyl)glutathione hydrolase
   H2O + S-(2-Hydroxyacyl)glutathione <-> 2-Hydroxy carboxylate + Reduced glutathione  (cytosol)
   Genes: WP_000286507.1

2. Lactoylglutathione Lyase, EC 4.4.1.5
   Reduced glutathione + methylglyoxal -> (R)-S-lactoylglutathionate(1-)  (cytosol)
   Genes: BE94_RS14495 or WP_001237796.1

3. Hydroxyacylglutathione Hydrolase, EC 3.1.2.6
   H2O + (R)-S-lactoylglutathionate(1-) -> Reduced glutathione + H+ + D-lactate  (cytosol)
   Genes: (WP_001052743.1 or BE94_RS21065) or WP_000286507.1

4. D-Lactate dehydrogenase irreversible, EC 1.1.2.4, 1.1.2.5
   2 Ferricytochrome c + D-lactate -> 2 Ferrocytochrome C + 2 H+ + Pyruvate  (cytosol)
   Genes: WP_000097384.1 or BE94_RS11110 or BE94_RS15550

5. 2-aceto-2-hydroxybutanoate synthase, EC 2.2.1.6
   2-Oxobutanoate + H+ + Pyruvate -> (S)-2-Aceto-2-hydroxybutanoate + CO2  (cytosol)
   Genes: WP_000168501.1 or WP_000751610.1

6. D-Lactate Dehydrogenase, EC 1.1.1.28
   D-lactate + NAD+ <-> H+ + NADH + Pyruvate  (cytosol)
   Genes: (WP_000097384.1 or BE94_RS11110 or BE94_RS15550) or (BE94_RS15550 or BE94_RS11110 or WP_000097384.1)

7. pyruvate formate lyase, EC 2.3.1.54
   CoA + Pyruvate -> Acetyl-CoA + Formate  (cytosol)
   Genes: (BE94_RS06200 or BE94_RS01890 or BE94_RS18395) or (BE94_RS18390 or BE94_RS01885 or BE94_RS17830)

8. acetaldehyde dehydrogenase (acetylating), EC 1.2.1.10
   Acetaldehyde + CoA + NAD+ <-> Acetyl-CoA + H+ + NADH  (cytosol)
   Genes: BE94_RS09660 or BE94_RS16065

9. Acetyl-CoA:carbon-dioxide ligase (ADP-forming), EC 6.4.1.2
   Acetyl-CoA + Carboxybiotin-carboxyl-carrier protein -> Holocarboxylase (biotin covalent bound to Lys residue of apoC) + Malonyl-CoA  (cytosol)
   Genes: BE94_RS10235 and BE94_RS21260

10. Pyruvate-flavodoxin oxidoreductase (EC 1.2.7.-), EC 1.2.7.1
   Acetyl-CoA + CO2 + Reduced ferredoxin <-> CoA + Oxidized ferredoxin + H+ + Pyruvate  (cytosol)
   Genes: BE94_RS15560

11. pyruvate oxidase, EC 1.2.2.2
   H2O + Pyruvate + Ubiquinone-8 -> Acetate + CO2 + Ubiquinol-8  (cytosol)
   Genes: BE94_RS17965

12. acetate kinase, EC 2.7.2.1
   Acetate + ATP <-> Acetyl phosphate + ADP  (cytosol)
   Genes: (BE94_RS10335 or BE94_RS06195 or WP_000095707.1) or (BE94_RS06195 or WP_001339980.1)

13. acylphosphatase (2), EC 3.6.1.7
   Acetyl phosphate + H2O -> Acetate + H+ + phosphate  (cytosol)
   Genes: BE94_RS17525

14. Pyrophosphate:acetate phosphotransferase
   Acetate + Diphosphate -> Acetyl phosphate + phosphate  (cytosol)
   Genes: WP_000855373.1 or WP_000240546.1 or WP_000038009.1 or BE94_RS19810 or BE94_RS02565 or BE94_RS20675 or WP_000661657.1

15. phosphotransacetylase, EC 2.3.1.8
   Acetyl-CoA + phosphate <-> Acetyl phosphate + CoA  (cytosol)
   Genes: WP_000582973.1 or WP_000086706.1 or BE94_RS10330

16. pyruvate oxidase, EC 1.2.3.3
   H+ + O2 + phosphate + Pyruvate -> Acetyl phosphate + CO2 + Hydrogen peroxide  (cytosol)
   Genes: WP_000815375.1

17. Formate-hydrogen lyase, EC 1.2.1.2, 1.12.1.2
   Formate + H+ -> CO2 + Hydrogen  (cytosol)

18. D-lactate dehydrogenase, EC 1.1.2.4
   D-lactate + Ubiquinone-8 -> Pyruvate + Ubiquinol-8  (cytosol)
   Genes: BE94_RS15550 or BE94_RS11110 or WP_000097384.1

19. L-Citramalyl-CoA hydro-lyase
   (3S)-citramalyl-CoA(5-) <-> H2O + itaconyl-CoA(5-)  (cytosol)
   Genes: BE94_RS03290 or WP_000705014.1

20. aldehyde dehydrogenase (aminoacetaldehyde, nad[c]), EC 1.2.1.3
   Aminoacetaldehyde + H2O + NAD+ <-> Glycine + 2 H+ + NADH  (cytosol)
   Genes: WP_000153502.1 or WP_000115968.1 or WP_001339902.1 or WP_001075697.1 or WP_001065564.1

21. (R)-Acetoin racemase
   (R)-Acetoin <-> (S)-Acetoin  (cytosol)
   Genes: WP_000816280.1 or BE94_RS05055

22. (S)-alpha-hydroxyglutarate dehydrogenase
   NAD+ + (S)-2-Hydroxyglutarate <-> 2-Oxoglutarate + H+ + NADH  (cytosol)
   Genes: WP_001339309.1

23. 2-Oxogluterate synthase, EC 1.2.4.2, 1.8.1.4, 2.3.1.61
   CO2 + NADH + Succinyl-CoA -> 2-Oxoglutarate + CoA + NAD+  (cytosol)
   Genes: (BE94_RS19040 or WP_001339449.1 or BE94_RS01505) or BE94_RS01495 or (BE94_RS01500 or BE94_RS19035)

24. alcohol dehydrogenase (glycerol), EC 1.1.1.1
   D-Glyceraldehyde + H+ + NADH <-> Glycerol + NAD+  (cytosol)
   Genes: BE94_RS02285 or WP_001058802.1 or WP_000645206.1 or BE94_RS15235 or BE94_RS04005 or BE94_RS20665 or WP_000234753.1 or BE94_RS00135 or WP_012578983.1 or WP_000737367.1 or BE94_RS19220 or BE94_RS16065

25. Dihydroxyacetone phosphotransferase, EC 2.7.1.121
   glycerone + Phosphoenolpyruvate -> Dihydroxyacetone phosphate + Pyruvate  (cytosol)
   Genes: BE94_RS16310 or BE94_RS16310 or BE94_RS16310 or BE94_RS16305 or BE94_RS16310 or BE94_RS16300

26. Methylglyoxal Synthase, EC 4.2.3.3
   Dihydroxyacetone phosphate -> methylglyoxal + phosphate  (cytosol)
   Genes: BE94_RS17555 or WP_001295939.1

27. Lactaldehyde Dehydrogenase, EC 1.2.1.22
   H2O + (S)-lactaldehyde + NAD+ -> 2 H+ + L-lactate + NADH  (cytosol)
   Genes: BE94_RS04015 or BE94_RS15500

28. S lactate acetaldehyde lyase formate forming
   L-lactate -> Acetaldehyde + Formate  (cytosol)
   Genes: BE94_RS22280

29. L-Lactate dehydrogenase, irreversible
   2 Ferricytochrome c + L-lactate -> 2 Ferrocytochrome C + 2 H+ + Pyruvate  (cytosol)
   Genes: BE94_RS03940

30. L-Lactate dehydrogenase (ubiquinone), EC 1.1.2.3
   L-lactate + Ubiquinone-8 -> Pyruvate + Ubiquinol-8  (cytosol)
   Genes: BE94_RS03940

31. L-Lactate dehydrogenase (menaquinone), EC 1.1.2.3
   L-lactate + Menaquinone 8 -> Menaquinol 8 + Pyruvate  (cytosol)
   Genes: BE94_RS03940

32. Lactaldehyde reductase (glycolaldehyde)
   glycolaldehyde + H+ + NADH <-> 1,2-Ethanediol + NAD+  (cytosol)
   Genes: WP_000013592.1 or BE94_RS08035

33. Malic Enzyme (NADP), EC 1.1.1.40
   L-malate + NADP+ -> CO2 + NADPH + Pyruvate  (cytosol)
   Genes: WP_000342649.1 or BE94_RS09620

34. phosphoenolpyruvate carboxylase, EC 4.1.1.31
   CO2 + H2O + Phosphoenolpyruvate -> H+ + Oxaloacetate + phosphate  (cytosol)
   Genes: WP_001005586.1 or BE94_RS01865